One subsystem of Model Exported from COBRA Toolbox (emilpaulitz/PCM), a genome-scale metabolic model of an organism or community that the file does not name: 6 reactions and 2 genes.

1. Phosphoglucomutase, EC 5.4.2.2
   beta-D-glucose 6-phosphate + 0.0395666 prot_G01382 → Glucose 1-phosphate  (chloroplast)
   Genes: ATSah_0_5G50160
   KEGG R08639; MetaNetX MNXR145962

2. Phosphoglucomutase (reversible), EC 5.4.2.2
   Glucose 1-phosphate + 0.116648 prot_G01382 → beta-D-glucose 6-phosphate  (chloroplast)
   Genes: ATSah_0_5G50160
   KEGG R08639; MetaNetX MNXR145962

3. alpha-D-glucose 1,6-phosphomutase, EC 5.4.2.2
   2 H+, proton + Glucose 1-phosphate + 0.116648 prot_G01382 → D-Glucose 6-phosphate  (chloroplast)
   Genes: ATSah_0_5G50160
   KEGG R08639; MetaNetX MNXR145962

4. alpha-D-glucose 1,6-phosphomutase (reversible), EC 5.4.2.2
   D-Glucose 6-phosphate + 0.0395666 prot_G01382 → 2 H+, proton + Glucose 1-phosphate  (chloroplast)
   Genes: ATSah_0_5G50160
   KEGG R08639; MetaNetX MNXR145962

5. UDPG pyrophosphorylase, EC 2.7.7.9
   Uridine triphosphate + H+, proton + Glucose 1-phosphate + 0.036522 prot_G00953 → Diphosphate, Pyrophosphate + UDP-Glucose  (chloroplast)
   Genes: ATSah_0_3G51210
   Rhea 19889, 19890; KEGG R00289; MetaNetX MNXR152166

6. UDPG pyrophosphorylase (reversible), EC 2.7.7.9
   Diphosphate, Pyrophosphate + UDP-Glucose + 0.036522 prot_G00953 → Uridine triphosphate + H+, proton + Glucose 1-phosphate  (chloroplast)
   Genes: ATSah_0_3G51210
   Rhea 19889, 19890; KEGG R00289; MetaNetX MNXR152166

Subsystem: MetaCyc:UDP-alpha-D-glucose biosynthesis